One subsystem of 46506.2062 (emmamglass/Bacterial_Pathogens_GENRE_Database), a genome-scale metabolic model of Bacteroides stercoris: 3 reactions and 1 gene.
The model file names no subsystems; reactions are grouped by the subsystem or pathway that their identifiers have in BiGG, VMH, KEGG or MetaCyc, so a group may be only a fragment of its pathway.
Identifiers like bfr:BF1290 are KEGG genes, often of other species, which seem to stand in for this genome's matching genes.

- 2-Phenyl-1,3-propanediol monocarbamate + NAD ⇌ 3-Carbamoyl-2-phenylpropionaldehyde + NADH + H+ in the cytosol. 2-phenyl-1,3-propanediol monocarbamate:NAD+ oxidoreductase (EC 1.1.1.1), encoded by bfr:BF1290.
- 4-Hydroxy-5-phenyltetrahydro-1,3-oxazin-2-one + NAD → 5-Phenyl-1,3-oxazinane-2,4-dione + NADH + H+ in the cytosol. 4-hydroxy-5-phenyltetrahydro-1,3-oxazin-2-one:NAD+ oxidoreductase (EC 1.1.1.1), encoded by bfr:BF1290.
- Aldophosphamide + NADH + H+ ⇌ Alcophosphamide + NAD in the cytosol. alcophosphamide:NAD+ oxidoreductase (EC 1.1.1.1), encoded by bfr:BF1290.

Subsystem: Drug metabolism - cytochrome P450